docosahexaenoate biosynthesis III (6-desaturase, mammals) in an organism or community that the file does not name
Subsystem of filtered-Reactions.tbl (DriesClose/Validation-PaRMMoSaHN), a genome-scale metabolic model of an organism or community that the file does not name. It holds 19 reactions and 2 genes.

- CoA + 3-Oxoadipyl-CoA -> Acetyl-CoA + Succinyl-CoA in the cytosol. Succinyl-CoA:acetyl-CoA C-acyltransferase (EC 2.3.1.9, 2.3.1.16), encoded by KDHFCO_04870 or KDHFCO_10185.
- Acetyl-CoA + Propionyl-CoA <-> CoA + 2-Methylacetoacetyl-CoA in the cytosol. acetyl-CoA:propanoyl-CoA 2-C-acetyltransferase (EC 2.3.1.9, 2.3.1.16), encoded by KDHFCO_04870 or KDHFCO_10185.
- Acetyl-CoA + Butyryl-CoA <-> CoA + 3-Oxohexanoyl-CoA in the cytosol. butanoyl-CoA:acetyl-CoA C-butanoyltransferase (EC 2.3.1.9, 2.3.1.16), encoded by KDHFCO_04870 or KDHFCO_10185.
- Acetyl-CoA + Octanoyl-CoA <-> CoA + 3-Oxodecanoyl-CoA in the cytosol. Octanoyl-CoA:acetyl-CoA C-acyltransferase (EC 2.3.1.9, 2.3.1.16), encoded by KDHFCO_04870 or KDHFCO_10185.
- Acetyl-CoA + Myristoyl-CoA <-> CoA + 3-Oxopalmitoyl-CoA in the cytosol. myristoyl-CoA:acetylCoA C-myristoyltransferase (EC 2.3.1.9, 2.3.1.16), encoded by KDHFCO_04870 or KDHFCO_10185.
- Acetyl-CoA + Decanoyl-CoA <-> CoA + 3-Oxododecanoyl-CoA in the cytosol. Decanoyl-CoA:acetyl-CoA C-acyltransferase (EC 2.3.1.9, 2.3.1.16), encoded by KDHFCO_04870 or KDHFCO_10185.
- Acetyl-CoA + Hexanoyl-CoA <-> CoA + 3-Oxooctanoyl-CoA in the cytosol. Hexanoyl-CoA:acetyl-CoA C-acyltransferase (EC 2.3.1.9, 2.3.1.16), encoded by KDHFCO_04870 or KDHFCO_10185.
- CoA + Benzoyl acetyl-CoA <-> H+ + Acetyl-CoA + Benzoyl-CoA in the cytosol. rxn03796 (EC 2.3.1.9, 2.3.1.16), encoded by KDHFCO_04870 or KDHFCO_10185.
- Acetyl-CoA + Acyl-CoA <-> CoA + 3-Oxoacyl-CoA in the cytosol. Acyl-CoA:acetyl-CoA C-acyltransferase (EC 2.3.1.9, 2.3.1.16), encoded by KDHFCO_04870 or KDHFCO_10185.
- Acetyl-CoA + Lauroyl-CoA <-> CoA + 3-Oxotetradecanoyl-CoA in the cytosol. Lauroyl-CoA:acetyl-CoA C-acyltransferase (EC 2.3.1.9, 2.3.1.16), encoded by KDHFCO_04870 or KDHFCO_10185.
- Acetyl-CoA + OPC6-CoA <-> CoA + 3-Oxo-OPC8-CoA in the cytosol. rxn07681 (EC 2.3.1.9, 2.3.1.16), encoded by KDHFCO_04870 or KDHFCO_10185.
- Acetyl-CoA + OPC4-CoA <-> CoA + 3-Oxo-OPC6-CoA in the cytosol. rxn07685 (EC 2.3.1.9, 2.3.1.16), encoded by KDHFCO_04870 or KDHFCO_10185.
- Acetyl-CoA + (+)-7-Isojasmonic acid CoA <-> CoA + 3-Oxo-OPC4-CoA in the cytosol. rxn07689 (EC 2.3.1.9, 2.3.1.16), encoded by KDHFCO_04870 or KDHFCO_10185.
- Acetyl-CoA + (4Z,7Z,10Z,13Z,16Z,19Z)-Docosahexaenoyl-CoA <-> CoA + (6Z,9Z,12Z,15Z,18Z,21Z)-3-Oxotetracosahexa-6,9,12,15,18,21-enoyl-CoA in the cytosol. rxn07727 (EC 2.3.1.9, 2.3.1.16), encoded by KDHFCO_04870 or KDHFCO_10185.
- Acetyl-CoA + (4Z,7Z,10Z,13Z,16Z)-Docosapentaenoyl-CoA <-> CoA + (6Z,9Z,12Z,15Z,18Z)-3-Oxotetracosapenta-6,9,12,15,18-enoyl-CoA in the cytosol. rxn07743 (EC 2.3.1.9, 2.3.1.16), encoded by KDHFCO_04870 or KDHFCO_10185.
- CoA + 7-Methyl-3-oxo-6-octenoyl-CoA <-> Acetyl-CoA + 5-Methylhex-4-enoyl-CoA in the cytosol. 7-methyl-3-oxo-6-octenoyl-CoA:acetyl-CoA C-acyltransferase (EC 2.3.1.9, 2.3.1.16), encoded by KDHFCO_04870 or KDHFCO_10185.
- CoA + 5-Methyl-3-oxo-4-hexenoyl-CoA <-> H+ + Acetyl-CoA + Dimethylacryloyl-CoA in the cytosol. 3-methylcrotonyl-CoA:acetyl-CoA C-acyltransferase (EC 2.3.1.9, 2.3.1.16), encoded by KDHFCO_04870 or KDHFCO_10185.
- CoA + 3alpha,7alpha-Dihydroxy-5beta-24-oxocholestanoyl-CoA -> Propionyl-CoA + Chenodeoxyglycocholoyl-CoA in the cytosol. acetyl-CoA C-acyltransferase, putative / 3-ketoacyl-CoA thiolase, putative (EC 2.3.1.9, 2.3.1.16), encoded by KDHFCO_04870 or KDHFCO_10185.
- CoA + 3-Oxostearoyl-CoA -> H+ + Acetyl-CoA + Palmitoyl-CoA in the cytosol. 3-ketoacyl-CoA thiolase (EC 2.3.1.9, 2.3.1.16), encoded by KDHFCO_04870 or KDHFCO_10185.

Genes: KDHFCO_04870, KDHFCO_10185